One subsystem of AGORA2 Clostridium perfringens D str JGS1721, a genome-scale metabolic model of Clostridium perfringens D str JGS1721, version 2.01: 4 reactions and 3 genes.

1. 6-phospho-3-hexuloisomerase, EC 5.3.1.27
   D-arabino-6-Phospho-hex-3-ulose <-> D-Fructose 6-phosphate  (cytosol)
   Genes: WP_003474326.1

2. alpha,beta-Dihydroxyethyl-TPP:formaldehyde glycolaldehydetransferase
   alpha,beta-Dihydroxyethyl-ThDP + formaldehyde <-> glycerone + H+ + Thiamine diphosphate  (cytosol)
   Genes: WP_003475138.1

3. D-Xylulose-5-phosphate:formaldehyde glycolaldehydetransferase
   formaldehyde + D-xylulose 5-phosphate(2-) <-> glycerone + Glyceraldehyde 3-phosphate  (cytosol)
   Genes: WP_003475138.1

4. 5,10-Methylenetetrahydromethanopterin: NADP+ Oxidoreductase
   5,10-Methylenetetrahydromethanopterin + NADP+ <-> 5,10-Methenyl-5,6,7,8-tetrahydromethanopterin + NADPH  (cytosol)
   Genes: WP_003471615.1

Genes: WP_003474326.1, WP_003475138.1, WP_003471615.1

Subsystem: Methane metabolism